One subsystem of phaeogem Ectocarpus sp3 FEMALE, a genome-scale metabolic model of Ectocarpus: 4 reactions and 17 genes.

reaction | equation | compartment | EC | gene rule | PMID
acetyl-CoA C-acetyltransferase | 2 acetyl-CoA <=> acetoacetyl-CoA + CoA | cytosol | - | (Ecto_sp3_F_contig4990_12470_1) or (Ecto_sp3_F_contig3257_9408_1) or (Ecto_sp3_F_contig3874_10567_1) or (Ecto_sp3_F_contig1393_2885_1) or (Ecto_sp3_F_contig3467_9823_1) or (Ecto_sp3_F_contig35337_9960_1) | -
(S)-3-Hydroxybutanoyl-CoA:NAD+ oxidoreductase | (S)-3-hydroxybutanoyl-CoA + NAD+ <=> acetoacetyl-CoA + NADH + H+ | cytosol | - | (Ecto_sp3_F_contig1999_5918_1) or (Ecto_sp3_F_contig1477_3390_1) or (Ecto_sp3_F_contig1393_2885_1) or (Ecto_sp3_F_contig3874_10567_1) or (Ecto_sp3_F_contig1486_3444_1) or (Ecto_sp3_F_contig6414_14471_1) or (Ecto_sp3_F_contig1227_1824_1) or (Ecto_sp3_F_contig1998_5912_1) | -
L-Glutamate:NAD+ oxidoreductase (deaminating) | H2O + L-glutamate + NAD+ <=> 2-oxoglutarate + ammonium + NADH + H+ | cytosol | - | (Ecto_sp3_F_contig1744_4816_1) or (Ecto_sp3_F_contig312_9095_1) | -
KETOGLUTREDUCT-RXN | (R)-2-hydroxyglutarate + NAD+ <=> 2-oxoglutarate + NADH + H+ | cytosol | - | (Ecto_sp3_F_contig7383_15520_1) or (Ecto_sp3_F_contig7864_16018_1) or (Ecto_sp3_F_contig6837_14920_1) | -

Genes: Ecto_sp3_F_contig4990_12470_1, Ecto_sp3_F_contig3257_9408_1, Ecto_sp3_F_contig3874_10567_1, Ecto_sp3_F_contig1393_2885_1, Ecto_sp3_F_contig3467_9823_1, Ecto_sp3_F_contig35337_9960_1, Ecto_sp3_F_contig1744_4816_1, Ecto_sp3_F_contig312_9095_1, Ecto_sp3_F_contig7383_15520_1, Ecto_sp3_F_contig7864_16018_1, Ecto_sp3_F_contig6837_14920_1, Ecto_sp3_F_contig1999_5918_1, Ecto_sp3_F_contig1477_3390_1, Ecto_sp3_F_contig1486_3444_1, Ecto_sp3_F_contig6414_14471_1, Ecto_sp3_F_contig1227_1824_1, Ecto_sp3_F_contig1998_5912_1

Subsystem: L-glutamate degradation V (via hydroxyglutarate)